Generated from BioCyc Pathway/Genome Database (ErlonMendes/Engenharia-Quimica-MATLAB): fructan biosynthesis
Organism: Clostridium acetobutylicum ATCC 824
5 reactions and 2 genes.

1. RXN-1803, EC 2.4.1.10
   sucrose + sucrose → 6-kestotriose + beta-D-glucose  (CCO-CYTOSOL)
   Genes: (CA_C1772) or (CA_C1774)

2. RXN-1804, EC 2.4.1.10
   1-kestotriose + sucrose → 1,6-kestotetraose + beta-D-glucose  (CCO-CYTOSOL)
   Genes: (CA_C1772) or (CA_C1774)

3. Sucrose:sucrose 1F-beta-D-fructosyltransferase, EC 2.4.1.99
   sucrose + sucrose → 1-kestotriose + beta-D-glucose  (CCO-CYTOSOL)

4. RXN-1801, EC 2.4.1.100
   2 1-kestotriose → 1,1-kestotetraose + sucrose  (CCO-CYTOSOL)

5. RXN-1802, EC 2.4.1.-
   1-kestotriose + sucrose → 6G-kestotriose + sucrose  (CCO-CYTOSOL)